# Inositol phosphate metabolism - Neisseria meningitidis M04-240196 (serogroup B)
KEGG pathway nmq00562
Organism: Neisseria meningitidis M04-240196 (serogroup B) (Prokaryotes > Bacteria > Betaproteobacteria > Neisseria)
The steps and any description are KEGG's general ones. This genome's genes are matched to them by orthology.
Class: Metabolism > Carbohydrate metabolism

Reactions:
1D-myo-Inositol 3-phosphate => myo-Inositol. 1D-myo-Inositol 3-phosphate + H2O <=> myo-Inositol + Orthophosphate (R01187, EC 3.1.3.25). Catalysed by myo-inositol-1(or 4)-monophosphatase: suhB (NMBM04240196_0860), NMBM04240196_1861.
Inositol 1-phosphate => myo-Inositol. Inositol 1-phosphate + H2O <=> myo-Inositol + Orthophosphate (R01185, EC 3.1.3.25). Catalysed by myo-inositol-1(or 4)-monophosphatase: suhB, NMBM04240196_1861.
Glycerone phosphate => D-Glyceraldehyde 3-phosphate. D-Glyceraldehyde 3-phosphate <=> Glycerone phosphate (R01015, EC 5.3.1.1). Catalysed by triosephosphate isomerase (TIM): tpiA (NMBM04240196_1824).
myo-Inositol 4-phosphate => myo-Inositol. myo-Inositol 4-phosphate + H2O <=> myo-Inositol + Orthophosphate (R01186, EC 3.1.3.25). Catalysed by myo-inositol-1(or 4)-monophosphatase: suhB, NMBM04240196_1861.
